Path2Models BMID000000142738: Valine, leucine and isoleucine biosynthesis
Organism: Ruminococcus obeum A2-162
20 reactions and 11 genes.
The model assigns no subsystems; reactions are grouped by the KEGG pathway of their KEGG reaction, so a group may be only a fragment of its pathway. Arrows are two-way because the pipeline did not curate directions.

1. R03898, EC 4.2.1.35
   H2O + citraconate(2-) ⇌ D-erythro-3-methylmalate(2-)  (intracellular)
   Genes: CK5_09520 or CK5_09540 or CK5_09560

2. 2-Isopropylmalate hydro-lyase, EC 4.2.1.33
   (2S)-2-isopropylmalate(2-) ⇌ 2-isopropylmaleate(2-) + H2O  (intracellular)
   Genes: CK5_09520 or CK5_09540 or CK5_09560

3. 3-Isopropylmalate hydro-lyase, EC 4.2.1.33
   (2R,3S)-3-isopropylmalate(2-) ⇌ 2-isopropylmaleate(2-) + H2O  (intracellular)
   Genes: CK5_09520 or CK5_09540 or CK5_09560

4. 2-Acetolactate methylmutase, EC 1.1.1.86, 5.4.99.3
   3-hydroxy-3-methyl-2-oxobutanoate ⇌ 2-acetyllactate  (intracellular)
   Genes: CK5_31300

5. pyruvate:pyruvate acetaldehydetransferase (decarboxylating), EC 2.2.1.6, 4.1.3.18
   H(+) + 2 pyruvate ⇌ CO(2) + 2-acetyllactate  (intracellular)
   Genes: CK5_01700 or CK5_23580 or CK5_31310

6. pyruvate:2-oxobutanoate acetaldehydetransferase (decarboxylating), EC 2.2.1.6, 4.1.3.18
   H(+) + 2-oxobutanoate + pyruvate ⇌ (S)-2-hydroxy-2-ethyl-3-oxobutanoate + CO(2)  (intracellular)
   Genes: CK5_01700 or CK5_23580 or CK5_31310

7. (S)-2-Aceto-2-hydroxybutanoate:NADP+ oxidoreductase (isomerizing), EC 1.1.1.86, 5.4.99.3
   (S)-2-hydroxy-2-ethyl-3-oxobutanoate ⇌ (R)-3-hydroxy-3-methyl-2-oxopentanoate  (intracellular)
   Genes: CK5_31300

8. (R)-2,3-Dihydroxy-3-methylpentanoate:NADP+ oxidoreductase (isomerizing), EC 1.1.1.86
   H(+) + (R)-3-hydroxy-3-methyl-2-oxopentanoate + NADPH ⇌ (2R,3R)-2,3-dihydroxy-3-methylpentanoate + NADP(+)  (intracellular)
   Genes: CK5_31300

9. (R)-2,3-Dihydroxy-3-methylpentanoate hydro-lyase, EC 4.2.1.9
   H2O + (S)-3-methyl-2-oxovalerate ⇌ (2R,3R)-2,3-dihydroxy-3-methylpentanoate  (intracellular)
   Genes: CK5_23570

10. (R)-2,3-Dihydroxy-3-methylbutanoate:NADP+ oxidoreductase (isomerizing), EC 1.1.1.86
   H(+) + 3-hydroxy-3-methyl-2-oxobutanoate + NADPH ⇌ NADP(+) + 2,3-dihydroxy-3-methylbutanoate  (intracellular)
   Genes: CK5_31300

11. 2,3-Dihydroxy-3-methylbutanoate hydro-lyase, EC 4.2.1.9
   2,3-dihydroxy-3-methylbutanoate ⇌ H2O + 3-methyl-2-oxobutanoate  (intracellular)
   Genes: CK5_23570

12. L-Valine:2-oxoglutarate aminotransferase, EC 2.6.1.42, 2.6.1.6
   3-methyl-2-oxobutanoate + L-glutamate ⇌ L-valine zwitterion + 2-oxoglutarate  (intracellular)
   Genes: CK5_02980 or CK5_23280

13. L-Isoleucine:2-oxoglutarate aminotransferase, EC 2.6.1.42, 2.6.1.67
   2-oxoglutarate + L-isoleucine zwitterion ⇌ (S)-3-methyl-2-oxovalerate + L-glutamate  (intracellular)
   Genes: CK5_02980

14. L-Isoleucine:NAD+ oxidoreductase(deaminating), EC 1.4.1.9
   H2O + L-isoleucine zwitterion + NAD(+) ⇌ H(+) + NADH(2-) + NH4(+) + (S)-3-methyl-2-oxovalerate  (intracellular)
   Genes: CK5_02980

15. L-leucine:NAD+ oxidoreductase (deaminating), EC 1.4.1.9
   H(+) + NADH(2-) + NH4(+) + 4-methyl-2-oxopentanoate ⇌ L-leucine zwitterion + H2O + NAD(+)  (intracellular)
   Genes: CK5_02980

16. L-Leucine:2-oxoglutarate aminotransferase, EC 2.6.1.42, 2.6.1.6, 2.6.1.67
   4-methyl-2-oxopentanoate + L-glutamate ⇌ L-leucine zwitterion + 2-oxoglutarate  (intracellular)
   Genes: CK5_02980

17. L-Valine:NAD+ oxidoreductase(deaminating), EC 1.4.1.23, 1.4.1.9
   H(+) + NADH(2-) + NH4(+) + 3-methyl-2-oxobutanoate ⇌ L-valine zwitterion + H2O + NAD(+)  (intracellular)
   Genes: CK5_02980 or CK5_23280

18. L-Valine:pyruvate aminotransferase, EC 2.6.1.66
   3-methyl-2-oxobutanoate + L-alanine zwitterion ⇌ L-valine zwitterion + pyruvate  (intracellular)
   Genes: CK5_23280 or CK5_02980

19. L-threonine ammonia-lyase (2-oxobutanoate-forming), EC 4.3.1.19
   NH4(+) + 2-oxobutanoate ⇌ L-threonine zwitterion  (intracellular)
   Genes: CK5_25040

20. (R)-2-Methylmalate hydro-lyase, EC 4.2.1.35
   H2O + citraconate(2-) ⇌ D-citramalate(2-)  (intracellular)
   Genes: CK5_09520 or CK5_09540 or CK5_09560

Genes: CK5_25040, CK5_02980, CK5_23280, CK5_09520, CK5_09540, CK5_09560, CK5_31300, CK5_23570, CK5_01700, CK5_23580, CK5_31310